Path2Models BMID000000140675: Zeatin biosynthesis
Organism: Bacillus anthracis str. Ames
1 reaction and 1 gene.
The model assigns no subsystems; reactions are grouped by the KEGG pathway of their KEGG reaction, so a group may be only a fragment of its pathway. Arrows are two-way because the pipeline did not curate directions.

1. delta2-isopentenyl-diphosphate:tRNA isopentenyltransferase, EC 2.5.1.75, 2.5.1.8
   Dimethylallyl diphosphate + polynucleotide <-> diphosphate(3-) + tRNA containing 6-isopentenyladenosine  (intracellular)
   Genes: BA_3843